Purine metabolism in an organism or community that the file does not name
Subsystem of SRR9222448.asm1 (Gibbons-Lab/2021_microbiome_course_data), a genome-scale metabolic model of an organism or community that the file does not name. It holds 12 reactions and 10 genes.
The model file names no subsystems; reactions are grouped by the subsystem or pathway that their identifiers have in BiGG, VMH, KEGG or MetaCyc, so a group may be only a fragment of its pathway.

- DGDP + H+ + Phosphoenolpyruvate => DGTP + Pyruvate in the cytosol. DGTP:pyruvate 2-O-phosphotransferase, cytosol (EC 2.7.1.40), encoded by k141_1_63.
- ATP + Reduced FMN => DATP + FMN C17H19N4O9P + H2O in the cytosol. ANTDR, encoded by k141_119_74.
- ADP + ATP + 4 H+ => P1,P3-Bis(5-adenosyl) triphosphate + Diphosphate in the cytosol. AP3S, encoded by k141_22_12.
- H2O + P1,P3-Bis(5-adenosyl) triphosphate => ADP + AMP + 5 H+ in the cytosol. TPHAP, no gene assigned.
- ATP + Deoxyadenosine => ADP + DAMP + H+ in the cytosol. Deoxyadenosine kinase (EC 2.7.1.145, 2.7.1.74, 2.7.1.76), encoded by k141_119_121 or k141_68_8.
- ATP + Deoxyguanosine => ADP + DGMP + H+ in the cytosol. Deoxyguanosine kinase (EC 2.7.1.113, 2.7.1.145, 2.7.1.74), encoded by k141_68_8 or k141_94_34.
- ATP + GTP + 6 H+ => AMP + PppGpp in the cytosol. GDPDPKE, encoded by k141_100_12 or k141_119_82.
- H2O + PppGpp => 8 H+ + Phosphate + Guanosine 3',5'-bis(diphosphate) in the cytosol. GDTPR, encoded by k141_119_82.
- H2O + PppGpp => GTP + 7 H+ + Diphosphate in the cytosol. PPGPPDPE, encoded by k141_100_12.
- Guanosine + H2O => Guanine + D-Ribose in the cytosol. Ribosylpyrimidine nucleosidase (EC 3.2.2.1, 3.2.2.8), encoded by k141_181_67 or k141_41_11.
- Reduced FMN + GTP => DGTP + FMN C17H19N4O9P + H2O in the cytosol. RNTR2_2, encoded by k141_119_74.
- DADP + H+ + Phosphoenolpyruvate => DATP + Pyruvate in the cytosol. DATP:pyruvate O2-phosphotransferase Purine metabolism EC:2.7.1.40, encoded by k141_1_63.